Lactobacillus lindneri DSM 20690 = JCM 11027 (Tjmoutinho/Lactobacillus): Terpenoid backbone biosynthesis
Organism: Fructilactobacillus lindneri DSM 20690 = JCM 11027
9 reactions and 9 genes.
The model file names no subsystems; reactions are grouped by the subsystem or pathway that their identifiers have in BiGG, VMH, KEGG or MetaCyc, so a group may be only a fragment of its pathway.

1. ATP:(R)-mevalonate 5-phosphotransferase (rxn01607_c), EC 2.7.1.36
   ATP + Mevalonic acid <-> ADP + H+ + 5-phosphomevalonate  (cytosol)
   Genes: 1122148_._6_._peg_._443 or 1122148_._6_._peg_._673

2. ATP:(R)-5-phosphomevalonate phosphotransferase (rxn02322_c), EC 2.7.4.2
   ATP + H+ + 5-phosphomevalonate <-> ADP + 5-diphosphomevalonate  (cytosol)
   Genes: 1122148_._6_._peg_._445

3. ATP:(R)-5-diphosphomevalonate carboxy-lyase (adding ATP; isopentenyl-diphosphate-forming) (rxn00829_c), EC 4.1.1.33
   ATP + 5-diphosphomevalonate -> ADP + Phosphate + CO2 + Isopentenyldiphosphate  (cytosol)
   Genes: 1122148_._6_._peg_._444

4. trans,trans-Farnesyl-diphosphate:isopentenyl-diphosphate farnesyltranstransferase (rxn01486_c), EC 2.5.1.29
   Isopentenyldiphosphate + Farnesyldiphosphate -> PPi + H+ + Geranylgeranyl diphosphate  (cytosol)
   Genes: 1122148_._6_._peg_._671

5. Isopentenyl-diphosphate delta3-delta2-isomerase (rxn00830_c), EC 5.3.3.2
   Isopentenyldiphosphate <-> DMAPP  (cytosol)
   Genes: 1122148_._6_._peg_._446

6. Dimethylallyl-diphosphate:isopentenyl-diphosphate (rxn01213_c), EC 2.5.1.1
   Isopentenyldiphosphate + DMAPP -> PPi + H+ + Geranyldiphosphate  (cytosol)
   Genes: 1122148_._6_._peg_._478

7. Geranyl-diphosphate:isopentenyl-diphosphate geranyltrans-transferase (rxn01466_c), EC 2.5.1.10
   Isopentenyldiphosphate + Geranyldiphosphate -> PPi + H+ + Farnesyldiphosphate  (cytosol)
   Genes: 1122148_._6_._peg_._478 or 1122148_._6_._peg_._478

8. Undecaprenyl diphosphate synthase (rxn09345_c), EC 2.5.1.31
   8 Isopentenyldiphosphate + Farnesyldiphosphate <-> 8 PPi + 8 H+ + Bactoprenyl diphosphate  (cytosol)
   Genes: 1122148_._6_._peg_._339

9. (R)-Mevalonate:NAD+ oxidoreductase (CoA-acetylating) (rxn01500_c), EC 1.1.1.88
   2 NAD + CoA + Mevalonic acid <-> 2 NADH + 2 H+ + HMG-CoA  (cytosol)
   Genes: 1122148_._6_._peg_._793

Genes: 1122148_._6_._peg_._671, 1122148_._6_._peg_._446, 1122148_._6_._peg_._444, 1122148_._6_._peg_._443, 1122148_._6_._peg_._673, 1122148_._6_._peg_._793, 1122148_._6_._peg_._478, 1122148_._6_._peg_._445, 1122148_._6_._peg_._339